One subsystem of Path2Models BMID000000142175, a genome-scale metabolic model of Echinicola vietnamensis (strain DSM 17526 / LMG 23754 / KMM 6221): 4 reactions and 1 gene.
The model assigns no subsystems; reactions are grouped by the KEGG pathway of their KEGG reaction, so a group may be only a fragment of its pathway. Arrows are two-way because the pipeline did not curate directions.

- H(+) + NADH(2-) + biphenyl + dioxygen ⇌ (1S,2R)-3-phenylcyclohexa-3,5-diene-1,2-diol + NAD(+) in the intracellular. biphenyl,NADH2:oxygen oxidoreductase (2,3-hydroxylating) (EC 1.14.12.18), encoded by Echvi_1136. KEGG R05263.
- H(+) + biphenyl + dioxygen + NADPH ⇌ (1S,2R)-3-phenylcyclohexa-3,5-diene-1,2-diol + NADP(+) in the intracellular. biphenyl,NADH:oxygen oxidoreductase (2,3-hydroxylating) (EC 1.14.12.18), encoded by Echvi_1136. KEGG R05264.
- H(+) + dioxygen + NADPH + 4-chlorobiphenyl ⇌ NADP(+) + (1S,2R)-3-(4-chlorophenyl)cyclohexa-3,5-diene-1,2-diol in the intracellular. R05262 (EC 1.14.12.18), encoded by Echvi_1136. KEGG R05262.
- H(+) + NADH(2-) + dioxygen + 4-chlorobiphenyl ⇌ (1S,2R)-3-(4-chlorophenyl)cyclohexa-3,5-diene-1,2-diol + NAD(+) in the intracellular. biphenyl,NADH:oxygen oxidoreductase (2,3-hydroxylating) (EC 1.14.12.18), encoded by Echvi_1136. KEGG R05261.

Subsystem: Dioxin degradation